One subsystem of AGORA2 Escherichia coli BCE011 MS 01, a genome-scale metabolic model of Escherichia coli BCE011 MS 01, version 2.01: 33 reactions and 61 genes.

1. L-Citramalyl-CoA hydro-lyase
   (3S)-citramalyl-CoA(5-) ⇌ Water + itaconyl-CoA(5-)  (cytosol)
   Genes: ECBCE011MS01_RS19495

2. aldehyde dehydrogenase (aminoacetaldehyde, nad[c]), EC 1.2.1.3
   Aminoacetaldehyde + Water + Nicotinamide adenine dinucleotide ⇌ Glycine + 2 proton + Nicotinamide adenine dinucleotide - reduced  (cytosol)
   Genes: WP_001414278.1 or WP_000153502.1
   MetaNetX MNXR27865

3. (R)-Acetoin racemase
   (R)-Acetoin ⇌ (S)-Acetoin  (cytosol)
   Genes: WP_000816280.1 or ECBCE011MS01_RS17915

4. 2-Oxogluterate synthase, EC 1.2.4.2, 1.8.1.4, 2.3.1.61
   Carbon dioxide + Nicotinamide adenine dinucleotide - reduced + Succinyl-CoA → 2-Oxoglutarate + Coenzyme A + Nicotinamide adenine dinucleotide  (cytosol)
   Genes: ECBCE011MS01_RS03725 or ECBCE011MS01_RS03730
   MetaNetX MNXR595

5. alcohol dehydrogenase (glycerol), EC 1.1.1.1
   D-Glyceraldehyde + proton + Nicotinamide adenine dinucleotide - reduced ⇌ Glycerol + Nicotinamide adenine dinucleotide  (cytosol)
   Genes: WP_001058802.1 or ECBCE011MS01_RS01750 or ECBCE011MS01_RS18945 or WP_000741518.1 or ECBCE011MS01_RS22425 or ECBCE011MS01_RS06360 or ECBCE011MS01_RS07425
   MetaNetX MNXR68334

6. Lactaldehyde Dehydrogenase, EC 1.2.1.22
   Water + (S)-lactaldehyde + Nicotinamide adenine dinucleotide → 2 proton + L-lactate + Nicotinamide adenine dinucleotide - reduced  (cytosol)
   Genes: ECBCE011MS01_RS18940 or ECBCE011MS01_RS07135
   Rhea 14280; KEGG R01446; MetaNetX MNXR101018

7. S lactate acetaldehyde lyase formate forming
   L-lactate → Acetaldehyde + Formate  (cytosol)
   Genes: ECBCE011MS01_RS23250

8. acetaldehyde dehydrogenase (acetylating), EC 1.2.1.10
   Acetaldehyde + Coenzyme A + Nicotinamide adenine dinucleotide ⇌ Acetyl-CoA + proton + Nicotinamide adenine dinucleotide - reduced  (cytosol)
   Genes: ECBCE011MS01_RS12680 or WP_000044314.1 or ECBCE011MS01_RS06360
   MetaNetX MNXR353

9. Acetyl-CoA:carbon-dioxide ligase (ADP-forming), EC 6.4.1.2
   Acetyl-CoA + Carboxybiotin-carboxyl-carrier protein → Holocarboxylase (biotin covalent bound to Lys residue of apoC) + Malonyl-CoA  (cytosol)
   Genes: ECBCE011MS01_RS00900 and ECBCE011MS01_RS12055
   MetaNetX MNXR48676

10. Pyruvate-flavodoxin oxidoreductase (EC 1.2.7.-), EC 1.2.7.1
   Acetyl-CoA + Carbon dioxide + Reduced ferredoxin ⇌ Coenzyme A + Oxidized ferredoxin + proton + Pyruvate  (cytosol)
   Genes: ECBCE011MS01_RS06975
   MetaNetX MNXR84837

11. 4-hydroxy-2-oxohexanoate pyruvate-lyase (propanal-forming)
   Propanal + Pyruvate ⇌ 4-Hydroxy-2-oxohexanoate  (cytosol)
   Genes: ECBCE011MS01_RS01880 or WP_001013499.1

12. D-Lactate Dehydrogenase, EC 1.1.1.28
   D-lactate + Nicotinamide adenine dinucleotide ⇌ proton + Nicotinamide adenine dinucleotide - reduced + Pyruvate  (cytosol)
   Genes: (ECBCE011MS01_RS06990 or ECBCE011MS01_RS11100) or (ECBCE011MS01_RS06990 or ECBCE011MS01_RS11100)
   Rhea 16372; KEGG R00704; MetaNetX MNXR101037

13. pyruvate formate lyase, EC 2.3.1.54
   Coenzyme A + Pyruvate → Acetyl-CoA + Formate  (cytosol)
   Genes: (ECBCE011MS01_RS20785 or ECBCE011MS01_RS25910 or ECBCE011MS01_RS16535 or ECBCE011MS01_RS04260) or (ECBCE011MS01_RS04265 or ECBCE011MS01_RS04665 or ECBCE011MS01_RS20790)
   MetaNetX MNXR4175

14. phosphotransacetylase, EC 2.3.1.8
   Acetyl-CoA + hydrogenphosphate ⇌ Acetyl phosphate + Coenzyme A  (cytosol)
   Genes: ECBCE011MS01_RS11960 or WP_000086722.1
   MetaNetX MNXR4502

15. acetate kinase, EC 2.7.2.1
   Acetate + ATP ⇌ Acetyl phosphate + ADP  (cytosol)
   Genes: ECBCE011MS01_RS11955 or WP_001413598.1
   MetaNetX MNXR390

16. acylphosphatase (2), EC 3.6.1.7
   Acetyl phosphate + Water → Acetate + proton + hydrogenphosphate  (cytosol)
   Genes: ECBCE011MS01_RS05010
   MetaNetX MNXR461

17. Pyrophosphate:acetate phosphotransferase
   Acetate + Diphosphate → Acetyl phosphate + hydrogenphosphate  (cytosol)
   Genes: WP_000855388.1 or ECBCE011MS01_RS02790 or ECBCE011MS01_RS01740
   MetaNetX MNXR8294

18. Formate-hydrogen lyase, EC 1.2.1.2, 1.12.1.2
   Formate + proton → Carbon dioxide + Hydrogen  (cytosol)
   MetaNetX MNXR68996

19. pyruvate oxidase, EC 1.2.2.2
   Water + Pyruvate + Ubiquinone-8 → Acetate + Carbon dioxide + Ubiquinol-8  (cytosol)
   Genes: ECBCE011MS01_RS04505
   MetaNetX MNXR55841

20. pyruvate oxidase, EC 1.2.3.3
   proton + O2 + hydrogenphosphate + Pyruvate → Acetyl phosphate + Carbon dioxide + Hydrogen peroxide  (cytosol)
   Genes: WP_001412898.1
   MetaNetX MNXR4372

21. L-Lactate dehydrogenase, irreversible
   2 Ferricytochrome c + L-lactate → 2 Ferrocytochrome C + 2 proton + Pyruvate  (cytosol)
   Genes: ECBCE011MS01_RS19045

22. L-Lactate dehydrogenase (ubiquinone), EC 1.1.2.3
   L-lactate + Ubiquinone-8 → Pyruvate + Ubiquinol-8  (cytosol)
   Genes: ECBCE011MS01_RS19045
   MetaNetX MNXR55668

23. L-Lactate dehydrogenase (menaquinone), EC 1.1.2.3
   L-lactate + Menaquinone 8 → Menaquinol 8 + Pyruvate  (cytosol)
   Genes: ECBCE011MS01_RS19045
   MetaNetX MNXR69304

24. Lactaldehyde reductase (glycolaldehyde)
   glycolaldehyde + proton + Nicotinamide adenine dinucleotide - reduced ⇌ 1,2-Ethanediol + Nicotinamide adenine dinucleotide  (cytosol)
   Genes: ECBCE011MS01_RS14365 or WP_000013588.1
   MetaNetX MNXR14888

25. Malic Enzyme (NADP), EC 1.1.1.40
   L-malate + Nicotinamide adenine dinucleotide phosphate → Carbon dioxide + Nicotinamide adenine dinucleotide phosphate - reduced + Pyruvate  (cytosol)
   Genes: WP_001413663.1 or ECBCE011MS01_RS12725
   Rhea 18256; KEGG R00216; MetaNetX MNXR101443

26. Dihydroxyacetone phosphotransferase, EC 2.7.1.121
   glycerone + Phosphoenolpyruvate → Dihydroxyacetone phosphate + Pyruvate  (cytosol)
   Genes: ECBCE011MS01_RS06130 or ECBCE011MS01_RS06130 or ECBCE011MS01_RS06130 or ECBCE011MS01_RS06135 or ECBCE011MS01_RS06130 or ECBCE011MS01_RS06140
   MetaNetX MNXR1539

27. Methylglyoxal Synthase, EC 4.2.3.3
   Dihydroxyacetone phosphate → methylglyoxal + hydrogenphosphate  (cytosol)
   Genes: ECBCE011MS01_RS04980 or WP_000424181.1
   Rhea 17940; KEGG R01016; MetaNetX MNXR101551

28. Lactoylglutathione Lyase, EC 4.4.1.5
   Reduced glutathione + methylglyoxal → (R)-S-lactoylglutathionate(1-)  (cytosol)
   Genes: ECBCE011MS01_RS08430 or WP_001237796.1
   Rhea 19072; KEGG R02530; MetaNetX MNXR100355

29. Hydroxyacylglutathione Hydrolase, EC 3.1.2.6
   Water + (R)-S-lactoylglutathionate(1-) → Reduced glutathione + proton + D-lactate  (cytosol)
   Genes: ECBCE011MS01_RS01050 or WP_001052715.1
   Rhea 25248; KEGG R01736; MetaNetX MNXR100353

30. D-Lactate dehydrogenase irreversible, EC 1.1.2.4, 1.1.2.5
   2 Ferricytochrome c + D-lactate → 2 Ferrocytochrome C + 2 proton + Pyruvate  (cytosol)
   Genes: ECBCE011MS01_RS11100 or ECBCE011MS01_RS06990
   MetaNetX MNXR68632

31. D-lactate dehydrogenase, EC 1.1.2.4
   D-lactate + Ubiquinone-8 → Pyruvate + Ubiquinol-8  (cytosol)
   Genes: ECBCE011MS01_RS11100 or ECBCE011MS01_RS06990
   MetaNetX MNXR69308

32. phosphoenolpyruvate carboxylase, EC 4.1.1.31
   Carbon dioxide + Water + Phosphoenolpyruvate → proton + Oxaloacetate + hydrogenphosphate  (cytosol)
   Genes: WP_001005586.1 or ECBCE011MS01_RS20810

33. Pyrophosphate:oxaloacetate carboxy-lyase (transphosphorylating)
   Oxaloacetate + Diphosphate → Carbon dioxide + Phosphoenolpyruvate + hydrogenphosphate  (cytosol)
   Genes: WP_000122080.1 or ECBCE011MS01_RS15035
   MetaNetX MNXR6073

Subsystem: Pyruvate metabolism